model_Cauris2020 (icakin/Candidas): Glycine, serine and threonine metabolism
Organism: an organism or community that the file does not name
37 reactions and 33 genes.

1. L-Serine => Pyruvate + Ammonia, EC 4.3.1.17
   C00065_L-Serine => C00014_Ammonia + C00022_Pyruvate  (peroxisome)
   Genes: XP_085452883.1 or XP_085454743.1 or XP_085454794.1

2. 3-Phospho-D-glycerate + NAD+ <=> 3-Phosphonooxypyruvate + NADH + H+, EC 1.1.1.95
   C00003_NAD+ + C00197_3-Phospho-D-glycerate <=> C03232_3-Phosphonooxypyruvate + C00004_NADH + C00080_H+  (cytoplasmic)
   Genes: XP_085453149.1

3. D-Glycerate + NAD+ <=> Hydroxypyruvate + NADH + H+, EC 1.1.1.29, 1.1.1.26
   C00003_NAD+ + C00258_D-Glycerate <=> C00004_NADH + C00168_Hydroxypyruvate + C00080_H+  (cytoplasmic)
   Genes: XP_085454179.1 or XP_085454552.1 or XP_085454953.1 or XP_085454977.1

4. Choline + NAD+ <=> Betaine aldehyde + NADH + H+, EC 1.1.1.1
   C00114_Choline + C00003_NAD+ <=> C00004_NADH + C00576_Betaine aldehyde + C00080_H+  (cytoplasmic)
   Genes: XP_085450897.1 or XP_085454179.1 or XP_085454475.1 or XP_085454552.1 or XP_085454953.1 or XP_085454977.1 or XP_085455234.1 or XP_085455283.1

5. L-Homoserine + NADP+ <=> L-Aspartate 4-semialdehyde + NADPH + H+, EC 1.1.1.3
   C00263_L-Homoserine + C00006_NADP+ <=> C00005_NADPH + C00441_L-Aspartate 4-semialdehyde + C00080_H+  (cytoplasmic)
   Genes: XP_085454179.1 or XP_085454552.1 or XP_085454953.1 or XP_085454977.1

6. L-Allothreonine + NADP+ <=> L-2-Amino-3-oxobutanoic acid + NADPH + H+, EC 1.1.1.381
   C00006_NADP+ + C05519_L-Allothreonine <=> C00005_NADPH + C03508_L-2-Amino-3-oxobutanoic acid + C00080_H+  (cytoplasmic)
   Genes: XP_085454977.1

7. NADPH + H+ + 4-Phospho-L-aspartate => Orthophosphate + NADP+ + L-Aspartate 4-semialdehyde, EC 1.2.1.11
   C00005_NADPH + C00080_H+ + C03082_4-Phospho-L-aspartate => C00441_L-Aspartate 4-semialdehyde + C00009_Orthophosphate + C00006_NADP+  (cytoplasmic)
   Genes: XP_085455315.1

8. Choline + NADP+ <=> Betaine aldehyde + NADPH + H+, EC 1.1.1.1
   C00114_Choline + C00006_NADP+ <=> C00005_NADPH + C00576_Betaine aldehyde + C00080_H+  (cytoplasmic)
   Genes: XP_085450897.1 or XP_085454179.1 or XP_085454475.1 or XP_085454552.1 or XP_085454953.1 or XP_085454977.1 or XP_085455234.1 or XP_085455283.1

9. L-2-Amino-3-oxobutanoic acid => Aminoacetone + CO2, EC 1.1.1.381
   C03508_L-2-Amino-3-oxobutanoic acid => C01888_Aminoacetone + C00011  (cytoplasmic)
   Genes: XP_085454179.1 or XP_085454552.1 or XP_085454953.1 or XP_085454977.1

10. Aminoacetone + H2O + Oxygen => Methylglyoxal + Ammonia + Hydrogen peroxide, EC 1.4.3.4, 1.4.3.21
   C00007_Oxygen + C01888_Aminoacetone + C00001 => C00014_Ammonia + C00027_Hydrogen peroxide + C00546_Methylglyoxal  (cytoplasmic)
   Genes: XP_085453989.1 or XP_085454480.1

11. O-Phospho-L-serine + 2-Oxoglutarate <=> 3-Phosphonooxypyruvate + L-Glutamate, EC 2.6.1.52
   C01005_O-Phospho-L-serine + C00026_2-Oxoglutarate <=> C03232_3-Phosphonooxypyruvate + C00025_L-Glutamate  (cytoplasmic)
   Genes: XP_085454792.1

12. Glycine + 2-Oxoglutarate <=> Glyoxylate + L-Glutamate, EC 2.6.1.44, 2.6.1.4
   C00037_Glycine + C00026_2-Oxoglutarate <=> C00048_Glyoxylate + C00025_L-Glutamate  (cytoplasmic)

13. D-Glycerate + NADP+ <=> Hydroxypyruvate + NADPH + H+, EC 1.1.1.81, 1.1.1.79
   C00006_NADP+ + C00258_D-Glycerate <=> C00005_NADPH + C00080_H+ + C00168_Hydroxypyruvate  (peroxisome)
   Genes: XP_085454179.1 or XP_085454552.1 or XP_085454953.1 or XP_085454977.1

14. L-Threonine => 2-Oxobutanoate + Ammonia, EC 4.3.1.19
   C00188_L-Threonine => C00109_2-Oxobutanoate + C00014_Ammonia  (mitochondria)
   Genes: XP_085452883.1 or XP_085454743.1 or XP_085454794.1

15. D-Serine => Pyruvate + Ammonia, EC 4.3.1.18
   C00740_D-Serine => C00014_Ammonia + C00022_Pyruvate  (cytoplasmic)
   Genes: XP_085454398.1

16. Succinyl-CoA + Glycine => 5-Aminolevulinate + CoA + CO2, EC 2.3.1.37
   C00037_Glycine + C00091_Succinyl-CoA => C00011 + C00430_5-Aminolevulinate + C00010_CoA  (mitochondria)
   Genes: XP_085454212.1

17. ATP + L-Homoserine <=> ADP + O-Phospho-L-homoserine, EC 2.7.1.39
   C00263_L-Homoserine + C00002_ATP <=> C01102_O-Phospho-L-homoserine + C00008_ADP  (cytoplasmic)
   Genes: XP_085452762.1

18. O-Phospho-L-homoserine + H2O => L-Threonine + Orthophosphate, EC 4.2.3.1
   C01102_O-Phospho-L-homoserine + C00001 => C00188_L-Threonine + C00009_Orthophosphate  (cytoplasmic)
   Genes: XP_085451280.1

19. L-Threonine => Glycine + Acetaldehyde, EC 4.1.2.48, 4.1.2.5
   C00188_L-Threonine => C00037_Glycine + C00084_Acetaldehyde  (cytoplasmic)
   Genes: XP_085451356.1 or XP_085452121.1

20. 5,10-Methylenetetrahydrofolate + Glycine + H2O <=> Tetrahydrofolate + L-Serine, EC 2.1.2.1
   C00037_Glycine + C00143_5,10-Methylenetetrahydrofolate + C00001 <=> C00101_Tetrahydrofolate + C00065_L-Serine  (cytoplasmic)
   Genes: XP_085451796.1 or XP_085455458.1

21. L-Serine + Indoleglycerol phosphate => L-Tryptophan + D-Glyceraldehyde 3-phosphate + H2O, EC 4.2.1.20
   C00065_L-Serine + C03506_Indoleglycerol phosphate => C00078_L-Tryptophan + C00118_D-Glyceraldehyde 3-phosphate + C00001  (cytoplasmic)
   Genes: XP_085455034.1

22. O-Phospho-L-serine + H2O => L-Serine + Orthophosphate, EC 3.1.3.3
   C01005_O-Phospho-L-serine + C00001 => C00065_L-Serine + C00009_Orthophosphate  (cytoplasmic)
   Genes: XP_085454775.1

23. L-Serine + L-Homocysteine <=> L-Cystathionine + H2O, EC 4.2.1.22
   C00155_L-Homocysteine + C00065_L-Serine <=> C02291_L-Cystathionine + C00001  (cytoplasmic)
   Genes: XP_085451202.1

24. L-Cystathionine + H2O => L-Cysteine + Ammonia + 2-Oxobutanoate, EC 4.4.1.1
   C02291_L-Cystathionine + C00001 => C00097_L-Cysteine + C00014_Ammonia + C00109_2-Oxobutanoate  (cytoplasmic)
   Genes: XP_085453012.1

25. CDP-diacylglycerol + L-Serine <=> CMP + Phosphatidylserine, EC 2.7.8.8
   C00065_L-Serine + C00269_CDP-diacylglycerol <=> C02737_Phosphatidylserine + C00055_CMP  (cytoplasmic)
   Genes: XP_085451862.1

26. L-Serine => Pyruvate + Ammonia, EC 4.3.1.19
   C00065_L-Serine => C00014_Ammonia + C00022_Pyruvate  (cytoplasmic)
   Genes: XP_085452883.1 or XP_085454743.1 or XP_085454794.1

27. [Protein]-S8-aminomethyldihydrolipoyllysine + Tetrahydrofolate => Dihydrolipoylprotein + 5,10-Methylenetetrahydrofolate + Ammonia, EC 2.1.2.10
   C00101_Tetrahydrofolate + C01242_[Protein]-S8-aminomethyldihydrolipoyllysine => C00014_Ammonia + C00143_5,10-Methylenetetrahydrofolate + C02972_Dihydrolipoylprotein  (cytoplasmic)
   Genes: XP_085452398.1

28. L-Allothreonine <=> Glycine + Acetaldehyde
   C05519_L-Allothreonine <=> C00037_Glycine + C00084_Acetaldehyde  (cytoplasmic)
   Genes: XP_085451356.1 or XP_085452121.1

29. L-Threonine => 2-Oxobutanoate + Ammonia, EC 4.3.1.19
   C00188_L-Threonine => C00014_Ammonia + C00109_2-Oxobutanoate  (cytoplasmic)
   Genes: XP_085452883.1 or XP_085454743.1 or XP_085454794.1

30. Choline + NAD+ <=> Betaine aldehyde + NADH + H+, EC 1.1.1.1
   C00114_Choline + C00003_NAD+ <=> C00080_H+ + C00576_Betaine aldehyde + C00004_NADH  (mitochondria)
   Genes: XP_085450897.1 or XP_085454179.1 or XP_085454475.1 or XP_085454552.1 or XP_085454953.1 or XP_085454977.1 or XP_085455234.1 or XP_085455283.1

31. Dihydrolipoylprotein + NAD+ <=> Lipoylprotein + NADH + H+, EC 1.8.1.4
   C02972_Dihydrolipoylprotein + C00003_NAD+ <=> C00080_H+ + C02051_Lipoylprotein + C00004_NADH  (mitochondria)
   Genes: XP_085453784.1

32. Choline + NADP+ <=> Betaine aldehyde + NADPH + H+, EC 1.1.1.1
   C00114_Choline + C00006_NADP+ <=> C00005_NADPH + C00080_H+ + C00576_Betaine aldehyde  (mitochondria)
   Genes: XP_085450897.1 or XP_085454179.1 or XP_085454475.1 or XP_085454552.1 or XP_085454953.1 or XP_085454977.1 or XP_085455234.1 or XP_085455283.1

33. Glycine + Lipoylprotein => [Protein]-S8-aminomethyldihydrolipoyllysine + CO2, EC 1.4.4.2
   C00037_Glycine + C02051_Lipoylprotein => C00011 + C01242_[Protein]-S8-aminomethyldihydrolipoyllysine  (mitochondria)
   Genes: XP_085455278.1

34. [Protein]-S8-aminomethyldihydrolipoyllysine + Tetrahydrofolate => Dihydrolipoylprotein + 5,10-Methylenetetrahydrofolate + Ammonia, EC 2.1.2.10
   C01242_[Protein]-S8-aminomethyldihydrolipoyllysine + C00101_Tetrahydrofolate => C02972_Dihydrolipoylprotein + C00143_5,10-Methylenetetrahydrofolate + C00014_Ammonia  (mitochondria)
   Genes: XP_085452398.1

35. 5,10-Methylenetetrahydrofolate + Glycine + H2O <=> Tetrahydrofolate + L-Serine, EC 2.1.2.1
   C00037_Glycine + C00001 + C00143_5,10-Methylenetetrahydrofolate <=> C00065_L-Serine + C00101_Tetrahydrofolate  (mitochondria)
   Genes: XP_085451796.1 or XP_085455458.1

36. L-Serine => Pyruvate + Ammonia, EC 4.3.1.19
   C00065_L-Serine => C00022_Pyruvate + C00014_Ammonia  (mitochondria)
   Genes: XP_085452883.1 or XP_085454743.1 or XP_085454794.1

37. ATP + L-Aspartate => ADP + 4-Phospho-L-aspartate, EC 2.7.2.4
   C00049_L-Aspartate + C00002_ATP => C00008_ADP + C03082_4-Phospho-L-aspartate  (cytoplasmic)
   Genes: XP_085454904.1